Valine, leucine and isoleucine degradation - Rhodococcus sp. DK17
KEGG pathway rhdk00280
Organism: Rhodococcus sp. DK17 (Prokaryotes > Bacteria > Actinomycetota > Rhodococcus)
Derived from the reference map by orthology, which does not show that the pathway is active here.
Only part of this genome's gene assignments is listed here.
Class: Metabolism > Amino acid metabolism

[Reactions]
4-Methyl-2-oxopentanoate + Thiamin diphosphate => 3-Methyl-1-hydroxybutyl-ThPP. 4-Methyl-2-oxopentanoate + Thiamin diphosphate <=> 3-Methyl-1-hydroxybutyl-ThPP + CO2 (R07601, EC 1.2.4.4). Catalysed by 2-oxoisovalerate dehydrogenase E1 component subunit alpha: pdhA (PST05_08055), pdhA (PST05_17010).
3-Methyl-1-hydroxybutyl-ThPP + Enzyme N6-(lipoyl)lysine <=> [Dihydrolipoyllysine-residue (2-methylpropanoyl)transferase] S-(3-methylbutanoyl)dihydrolipoyllysine + Thiamin diphosphate (R07602, EC 1.2.4.4). Catalysed by 2-oxoisovalerate dehydrogenase E1 component subunit alpha: pdhA.
Enzyme N6-(dihydrolipoyl)lysine => Enzyme N6-(lipoyl)lysine. Enzyme N6-(dihydrolipoyl)lysine + NAD+ <=> Enzyme N6-(lipoyl)lysine + NADH + H+ (R07618, EC 1.8.1.4). Catalysed by dihydrolipoyl dehydrogenase: lpdA (PST05_10895), lpdA (PST05_15145), lpdA (PST05_16995), lpdA (PST05_17285), lpdA (PST05_26915).
(S)-3-Hydroxy-3-methylglutaryl-CoA => Acetoacetate. (S)-3-Hydroxy-3-methylglutaryl-CoA <=> Acetyl-CoA + Acetoacetate (R01360, EC 4.1.3.4). Catalysed by hydroxymethylglutaryl-CoA lyase: PST05_25905.
(R)-Methylmalonyl-CoA <=> Succinyl-CoA (R00833, EC 5.4.99.2). Catalysed by methylmalonyl-CoA mutase: mutA (PST05_36610), scpA (PST05_36615).
3-Methyl-2-oxobutanoic acid + Thiamin diphosphate => 2-Methyl-1-hydroxypropyl-ThPP. 3-Methyl-2-oxobutanoic acid + Thiamin diphosphate <=> 2-Methyl-1-hydroxypropyl-ThPP + CO2 (R07599, EC 1.2.4.4). Catalysed by 2-oxoisovalerate dehydrogenase E1 component subunit alpha: pdhA.
2-Methyl-1-hydroxypropyl-ThPP + Enzyme N6-(lipoyl)lysine <=> [Dihydrolipoyllysine-residue (2-methylpropanoyl)transferase] S-(2-methylpropanoyl)dihydrolipoyllysine + Thiamin diphosphate (R07600, EC 1.2.4.4). Catalysed by 2-oxoisovalerate dehydrogenase E1 component subunit alpha: pdhA.
(S)-3-Methyl-2-oxopentanoic acid + Thiamin diphosphate => 2-Methyl-1-hydroxybutyl-ThPP. (S)-3-Methyl-2-oxopentanoic acid + Thiamin diphosphate <=> 2-Methyl-1-hydroxybutyl-ThPP + CO2 (R07603, EC 1.2.4.4). Catalysed by 2-oxoisovalerate dehydrogenase E1 component subunit alpha: pdhA.
Enzyme N6-(lipoyl)lysine + 2-Methyl-1-hydroxybutyl-ThPP => [Dihydrolipoyllysine-residue (2-methylpropanoyl)transferase] S-(2-methylbutanoyl)dihydrolipoyllysine + Thiamin diphosphate. 2-Methyl-1-hydroxybutyl-ThPP + Enzyme N6-(lipoyl)lysine <=> [Dihydrolipoyllysine-residue (2-methylpropanoyl)transferase] S-(2-methylbutanoyl)dihydrolipoyllysine + Thiamin diphosphate (R07604, EC 1.2.4.4). Catalysed by 2-oxoisovalerate dehydrogenase E1 component subunit alpha: pdhA.
L-Valine <=> 3-Methyl-2-oxobutanoic acid. L-Valine + H2O + NAD+ <=> 3-Methyl-2-oxobutanoic acid + Ammonia + NADH + H+ (R01434, EC 1.4.1.23). Catalysed by valine dehydrogenase (NAD+): PST05_08315.
2-Methyl-3-oxopropanoate => Propanoyl-CoA. 2-Methyl-3-oxopropanoate + CoA + NAD+ <=> Propanoyl-CoA + CO2 + NADH + H+ (R00922, EC 1.2.1.27). Catalysed by malonate-semialdehyde dehydrogenase (acetylating) / methylmalonate-semialdehyde dehydrogenase: PST05_23240.
L-3-Aminoisobutanoate <=> (S)-Methylmalonate semialdehyde. L-3-Aminoisobutanoate + 2-Oxoglutarate <=> (S)-Methylmalonate semialdehyde + L-Glutamate (R04188, EC 2.6.1.22). Catalysed by 4-aminobutyrate aminotransferase / (S)-3-amino-2-methylpropionate transaminase / 5-aminovalerate transaminase: gabT (PST05_28510).
